Lipopolysaccharide biosynthesis in an organism or community that the file does not name
Subsystem of Psychrobacter_sp_A19_bc63_testmultiplegenomes (TheMEMOLab/SalmonMicrobialGenomeAtlas_SMGA), a genome-scale metabolic model of an organism or community that the file does not name. It holds 18 reactions and 17 genes.
The model file names no subsystems; reactions are grouped by the subsystem or pathway that their identifiers have in BiGG, VMH, KEGG or MetaCyc, so a group may be only a fragment of its pathway.

1. phosphoenolpyruvate D arabinose 5 phosphate C 1 carboxyvinyltransferase phosphate hydrolysing 2 carboxy 2 oxoethyl forming, EC 2.5.1.55, 4.1.2.16
   H2O + Phosphoenolpyruvate + D-Arabinose 5-phosphate => Phosphate + 3-Deoxy-D-manno-octulosonate 8-phosphate  (cytosol)
   Genes: Psychrobacter_sp._A19_bc63__testmultiplegenomes.RAST.CDS.2537 or Psychrobacter_sp._A19_bc63__testmultiplegenomes.RAST.CDS.2538

2. 3 Deoxy D manno octulosonate 8 phosphate 8 phosphohydrolase, EC 3.1.3.45
   H2O + 3-Deoxy-D-manno-octulosonate 8-phosphate => Phosphate + 3-Deoxy-D-manno-2-octulosonate  (cytosol)
   Genes: Psychrobacter_sp._A19_bc63__testmultiplegenomes.RAST.CDS.1488

3. CTP 3 deoxy D manno octulosonate cytidylyltransferase, EC 2.7.7.38
   CTP + 3-Deoxy-D-manno-2-octulosonate => H+ + Diphosphate + CMP-3-deoxy-D-manno-octulosonate  (cytosol)
   Genes: Psychrobacter_sp._A19_bc63__testmultiplegenomes.RAST.CDS.1182

4. CMP 3 deoxy D manno oct 2 ulosonate lipid IVA 3 deoxy D manno oct 2 ulosonate transferase, EC 2.4.99.12
   CMP-3-deoxy-D-manno-octulosonate + 2,3,2'3'-Tetrakis(beta-hydroxymyristoyl)-D-glucosaminyl-1,6-beta-D-glucosamine 1,4'-bisphosphate <=> H+ + CMP + KDO-lipid IV(A)  (cytosol)
   Genes: Psychrobacter_sp._A19_bc63__testmultiplegenomes.RAST.CDS.2422

5. CMP 3 deoxy D manno oct 2 ulosonate KDO lipid IVA 3 deoxy D manno oct 2 ulosonate transferase, EC 2.4.99.13
   CMP-3-deoxy-D-manno-octulosonate + KDO-lipid IV(A) <=> H+ + CMP + KDO(2)-lipid IV(A)  (cytosol)
   Genes: Psychrobacter_sp._A19_bc63__testmultiplegenomes.RAST.CDS.2422

6. R05146, EC 2.3.1.-, 2.3.1.241
   KDO(2)-lipid IV(A) + Dodecanoyl-ACP (n-C12:0ACP) => ACP + KDO(2)-lipid IV(A) with laurate  (cytosol)
   Genes: Psychrobacter_sp._A19_bc63__testmultiplegenomes.RAST.CDS.985 or Psychrobacter_sp._A19_bc63__testmultiplegenomes.RAST.CDS.984 or Psychrobacter_sp._A19_bc63__testmultiplegenomes.RAST.CDS.986 or Psychrobacter_sp._A19_bc63__testmultiplegenomes.RAST.CDS.1911

7. R05075, EC 2.3.1.-
   Myristoyl-ACP (n-C14:0ACP) + KDO(2)-lipid IV(A) with laurate => ACP + KDO(2)-lipid (A)  (cytosol)
   Genes: unknown gene

8. D glycero beta D manno heptose 7 phosphate aldose ketose isomerase, EC 5.3.1.28
   Sedoheptulose 7-phosphate => D-Glycero-D-manno-heptose 7-phosphate  (cytosol)
   Genes: unknown gene

9. ATP D glycero beta D manno heptose 7 phosphate 1 phosphotransferase, EC 2.7.1.167
   ATP + D-Glycero-D-manno-heptose 7-phosphate => H+ + ADP + D-Glycero-D-manno-heptose 1,7-bisphosphate  (cytosol)
   Genes: unknown gene

10. D glycero beta D manno heptose 1 7 bisphosphate 7 phosphohydrolase, EC 3.1.3.82
   H2O + D-Glycero-D-manno-heptose 1,7-bisphosphate => Phosphate + D-Glycero-D-manno-heptose 1-phosphate  (cytosol)
   Genes: unknown gene

11. ATP D glycero beta D manno heptose 1 phosphate adenylyltransferase, EC 2.7.7.70
   ATP + D-Glycero-D-manno-heptose 1-phosphate => Diphosphate + ADP-D-glycero-D-manno-heptose  (cytosol)
   Genes: unknown gene

12. ADP D glycero D manno heptose 6 epimerase, EC 5.1.3.20
   ADP-D-glycero-D-manno-heptose => ADP-L-glycero-D-manno-heptose  (cytosol)
   Genes: unknown gene

13. 3 Hydroxytetradecanoly acyl carrier protein UDP N acetyl glucosamine 3 O 3 hydroxytetradecanoyltransferase, EC 2.3.1.129
   H+ + UDP-N-acetyl-D-glucosamine + (R)-3-Hydroxytetradecanoyl-[acyl-carrier protein] => UDP-3-O-(3-hydroxytetradecanoyl)-N-acetylglucosamine + ACP  (cytosol)
   Genes: Psychrobacter_sp._A19_bc63__testmultiplegenomes.RAST.CDS.2338 or Psychrobacter_sp._A19_bc63__testmultiplegenomes.RAST.CDS.607

14. UDP 3 O 3R 3 hydroxymyristoyl N acetylglucosamine amidohydrolase, EC 3.5.1.108
   H2O + UDP-3-O-(3-hydroxytetradecanoyl)-N-acetylglucosamine <=> Acetate + UDP-3-O-(3-hydroxytetradecanoyl)-D-glucosamine  (cytosol)
   Genes: Psychrobacter_sp._A19_bc63__testmultiplegenomes.RAST.CDS.2752 or Psychrobacter_sp._A19_bc63__testmultiplegenomes.RAST.CDS.2751

15. 3R 3 hydroxymyristoyl acyl carrier protein UDP 3 O 3R 3 hydroxymyristoyl alpha D glucosamine N acetyltransferase, EC 2.3.1.191
   UDP-3-O-(3-hydroxytetradecanoyl)-D-glucosamine + (R)-3-Hydroxytetradecanoyl-[acyl-carrier protein] => UDP-2,3-bis(3-hydroxytetradecanoyl)glucosamine + ACP  (cytosol)
   Genes: Psychrobacter_sp._A19_bc63__testmultiplegenomes.RAST.CDS.2340

16. UDP 2 3 bis3R 3 hydroxymyristoyl alpha D glucosamine 2 3 bis3R 3 hydroxymyristoyl beta D glucosaminyl 1 phosphate phosphohydrolase, EC 3.6.1.54
   H2O + UDP-2,3-bis(3-hydroxytetradecanoyl)glucosamine => 2 H+ + UMP + 2,3-Bis(3-hydroxytetradecanoyl)-beta-D-glucosaminyl 1-phosphate  (cytosol)
   Genes: Psychrobacter_sp._A19_bc63__testmultiplegenomes.RAST.CDS.1004

17. UDP 2 3 bis3 hydroxytetradecanoylglucosamine 2 3 bis 3 hydroxytetradecanoyl alpha D glucosaminyl 1 phosphate 2 3 bis3 hydroxytetradecanoyl glucosaminyltransferase, EC 2.4.1.182
   UDP-2,3-bis(3-hydroxytetradecanoyl)glucosamine + 2,3-Bis(3-hydroxytetradecanoyl)-beta-D-glucosaminyl 1-phosphate <=> UDP + Lipid A Disaccharide  (cytosol)
   Genes: Psychrobacter_sp._A19_bc63__testmultiplegenomes.RAST.CDS.1469

18. ATP 2 3 2 3 tetrakis3 hydroxytetradecanoyl D glucosaminyl beta D 1 6 glucosaminyl alpha phosphate 4 O phosphotransferase, EC 2.7.1.130
   ATP + Lipid A Disaccharide => H+ + ADP + 2,3,2'3'-Tetrakis(beta-hydroxymyristoyl)-D-glucosaminyl-1,6-beta-D-glucosamine 1,4'-bisphosphate  (cytosol)
   Genes: Psychrobacter_sp._A19_bc63__testmultiplegenomes.RAST.CDS.1181